Lactobacillus reuteri strain KLR1004 (Tjmoutinho/Lactobacillus): Polycyclic aromatic hydrocarbon degradation
Organism: Limosilactobacillus reuteri
3 reactions and 2 genes.
The model file names no subsystems; reactions are grouped by the subsystem or pathway that their identifiers have in BiGG, VMH, KEGG or MetaCyc, so a group may be only a fragment of its pathway.

1. rxn03921 (rxn03921_c), EC 1.2.1.-
   H2O + NAD + 1-Hydroxy-2-naphthaldehyde <=> NADH + 2 H+ + 1-Hydroxy-2-naphthoate  (cytosol)
   Genes: 1598_._295_._peg_._1490

2. rxn07609 (rxn07609_c), EC 3.7.1.-
   H2O + 2-Hydroxy-6-oxo-6-(2-carboxyphenyl)-hexa-2,4-dienoate <=> H+ + Oxopent-4-enoate + Phthalate  (cytosol)
   Genes: 1598_._295_._peg_._1687

3. 2-formylbenzoate:NAD+ oxidoreductase (rxn03915_c), EC 1.2.1.78
   H2O + NAD + o-Formylbenzoic acid <=> NADH + 2 H+ + Phthalate  (cytosol)
   Genes: 1598_._295_._peg_._1490